Inositol phosphate metabolism in Homo sapiens
Subsystem of Recon2.v04 (opencobra/cobratoolbox), a genome-scale metabolic model of Homo sapiens. It holds 64 reactions and 60 genes.

- ATP + myo-inositol 1,3,4,6-tetrakisphosphate(8-) => H+ + ADP + myo-inositol 1,3,4,5,6-pentakisphosphate(10-) in the nucleus. inositol-1,3,4,6-tetrakisphosphate 5-kinase, nucleus (EC 2.7.1.140), encoded by IPMK. PMID 12027805, 12223481, 2906139.
- D-Glucose 6-phosphate => 1D-myo-inositol 1-phosphate(2-) in the cytosol. myo-Inositol-1-phosphate synthase (EC 5.5.1.4), encoded by ISYNA1. PMID 12941308.
- H2O + 1D-myo-inositol 1-phosphate(2-) => phosphate + myo-inositol in the cytosol. myo-inositol 1-phosphatase (EC 3.1.3.25), encoded by (IMPA1) or (IMPA2) or (MTMR1) or (MTMR2). PMID 1377913, 2906139, 9322233.
- O2 + myo-inositol => H2O + H+ + D-glucuronate in the cytosol. inositol oxygenase (EC 1.13.99.1), encoded by MIOX. PMID 15504367.
- ATP + 1D-myo-inositol 3,4,5,6-tetrakisphosphate(8-) => ADP + H+ + myo-inositol 1,3,4,5,6-pentakisphosphate(10-) in the cytosol. inositol-3,4,5,6-tetrakisphosphate 1-kinase (EC 2.7.1.134), no gene assigned. PMID 2906139.
- ATP + myo-inositol 1,3,4,5,6-pentakisphosphate(10-) => ADP + H+ + myo-inositol hexakisphosphate(12-) in the cytosol. inositol-1,3,4,5,6-pentakisphosphate 2-kinase, no gene assigned. PMID 2906139. EC 2.7.1.- NCD
- ATP + 1-phosphatidyl-1D-myo-inositol 4-phosphate(3-) => ADP + H+ + 1-phosphatidyl-1D-myo-inositol 3,4-bisphosphate(5-) in the endoplasmic reticulum. phosphatidylinositol 4-phosphate 3-kinase, endoplasmic reticulum (EC 2.7.1.68), encoded by PIK3C2B. PMID 9830063. NCD Notice that contrary to some standards in texts, KEGG, etc, the Rtotal group accounts for the whole fatty acyl CoA (so the CHO only accounts for the core backbone), manner in which Rtotal was produced accounts for O and H balances. Formation of the Rtotal group (rxn flux)accounted for mass balance for CoA NJ changed EC from 2.7.1.149 (pail5p) to 2.7.1.68 (pail4p) - NCD
- ATP + 1-phosphatidyl-1D-myo-inositol 5-phosphate(3-) => ADP + H+ + 1-phosphatidyl-1D-myo-inositol 3,5-bisphosphate(5-) in the endoplasmic reticulum. phosphatidylinositol-5-phosphate 3-kinase, endoplasmic reticulum, encoded by PIK3C2B. PMID 10358929.
- ATP + 1-phosphatidyl-1D-myo-inositol(1-) => ADP + H+ + 1-phosphatidyl-1D-myo-inositol 3-phosphate(3-) in the endoplasmic reticulum. phosphatidylinositol 3-kinase, endoplasmic reticulum (EC 2.7.1.137), encoded by PIK3C2B. PMID 9830063.
- H2O + 5-Diphosphoinositol pentakisphosphate => H+ + phosphate + myo-inositol hexakisphosphate(12-) in the cytosol. 5-diphosphoinositol-1,2,3,4,6-pentakisphosphate diphosphohydrolase (EC 3.6.1.52), encoded by (IP6K3) or (IP6K1) or (IP6K1). PMID 11502751.
- H2O + 5-Diphosphoinositol pentakisphosphate => H+ + myo-inositol hexakisphosphate(12-) + phosphate in the nucleus. 5-diphosphoinositol-1,2,3,4,6-pentakisphosphate diphosphohydrolase, nuclear (EC 3.6.1.52), encoded by (IP6K2) or (IP6K1) or (IP6K2) or (IP6K2) or (IP6K1) or (IP6K2) or (IP6K3) or (IP6K2) or (IP6K2). PMID 11502751.
- H2O + Diphosphoinositol tetrakisphosphate => H+ + phosphate + myo-inositol 1,3,4,5,6-pentakisphosphate(10-) in the cytosol. diphosphoinositol-1,3,4,6-tetrakisphosphate diphosphohydrolase, encoded by (IP6K3) or (IP6K1) or (IP6K1). PMID 11502751.
- H2O + Diphosphoinositol tetrakisphosphate => H+ + myo-inositol 1,3,4,5,6-pentakisphosphate(10-) + phosphate in the nucleus. diphosphoinositol-1,3,4,6-tetrakisphosphate diphosphohydrolase, nucleus, encoded by (IP6K3) or (IP6K2) or (IP6K1) or (IP6K2) or (IP6K2) or (IP6K1) or (IP6K2) or (IP6K2) or (IP6K2). PMID 11502751.
- ATP + 1D-myo-inositol 1,3,4,5-tetrakisphosphate(8-) => H+ + ADP + myo-inositol 1,3,4,5,6-pentakisphosphate(10-) in the nucleus. inositol-1,3,4,5-triphosphate 6-kinase, nucleus, encoded by IPMK. PMID 12027805, 12223481, 2906139.
- H2O + 1D-myo-inositol 1,3,4,5-tetrakisphosphate(8-) => phosphate + 1D-myo-inositol 1,3,4-trisphosphate(6-) in the cytosol. inositol-1,3,4,5-trisphosphate 5-phosphatase (EC 3.1.3.56), encoded by (INPP5D) or (SYNJ1) or (INPPL1) or (INPP5J) or (SYNJ1) or (INPP5J) or (INPP5B) or (INPP5E) or (INPP5A). PMID 10593988, 10764818, 15261714, 2906139, 7721860, 8006039, 8013665, 8530088, 8769125, 9428629, 9824312.
- H2O + 1D-myo-inositol 1,3,4-trisphosphate(6-) => phosphate + 1D-myo-Inositol 1,3-bisphosphate in the cytosol. inositol-1,3,4-trisphosphate 4-phosphatase (EC 3.1.3.66), no gene assigned. PMID 2906139.
- H2O + 1D-myo-Inositol 1,3-bisphosphate => phosphate + 1D-myo-inositol 1-phosphate(2-) in the cytosol. inositol-1,3-bisphosphate 3-phosphatase (EC 3.1.3.64), no gene assigned. PMID 2906139.
- ATP + 1D-myo-inositol 1,3,4-trisphosphate(6-) => ADP + H+ + myo-inositol 1,3,4,6-tetrakisphosphate(8-) in the cytosol. inositol-1,3,4-trisphosphate 6-kinase (EC 2.7.1.134), no gene assigned. PMID 2906139.
- H2O + 1D-myo-inositol 1,3,4-trisphosphate(6-) => phosphate + 1D-myo-Inositol 3,4-bisphosphate in the cytosol. inositol-1,3,4-trisphosphate 1-phosphatase (EC 3.1.3.61), encoded by INPP1. PMID 2906139, 8390685.
- H2O + 1D-myo-Inositol 3,4-bisphosphate => phosphate + 1D-myo-inositol 3-phosphate(2-) in the cytosol. inositol-3,4-bisphosphate 4-phosphatase (EC 3.1.3.66), encoded by (INPP4A) or (INPP4A) or (INPP4B). PMID 2906139, 7608176, 9295334.
- H2O + 1D-myo-inositol 3-phosphate(2-) => phosphate + myo-inositol in the cytosol. myo-inositol 3-phosphatase (EC 3.1.3.25), encoded by (IMPA1) or (IMPA2). PMID 1377913, 2906139, 9322233.
- ATP + 1D-myo-inositol 1,4,5,6-tetrakisphosphate(8-) => H+ + ADP + myo-inositol 1,3,4,5,6-pentakisphosphate(10-) in the nucleus. inositol-1,4,5,6- tetrakisphosphate 3-kinase, nucleus (EC 2.7.1.151), encoded by IPMK. PMID 12027805, 12223481, 2906139.
- ATP + 1D-myo-inositol 1,4,5-trisphosphate(6-) => H+ + ADP + 1D-myo-inositol 1,4,5,6-tetrakisphosphate(8-) in the nucleus. inositol-1,4,5-triphosphate 6-kinase, nucleus (EC 2.7.1.151), encoded by IPMK. PMID 12027805, 12223481, 2906139.
- ATP + 1D-myo-inositol 1,4,5-trisphosphate(6-) => ADP + H+ + 1D-myo-inositol 1,3,4,5-tetrakisphosphate(8-) in the cytosol. inositol-1,4,5-trisphosphate 3-kinase (EC 2.7.1.127), encoded by (ITPKA) or (ITPKC) or (ITPKB). PMID 11085927, 1654894, 2906139.
- ATP + 1D-myo-inositol 1,4,5-trisphosphate(6-) => H+ + ADP + 1D-myo-inositol 1,3,4,5-tetrakisphosphate(8-) in the nucleus. inositol-1,4,5-trisphosphate 3-kinase, nucleus (EC 2.7.1.127), encoded by IPMK. PMID 12027805, 12223481, 2906139.
- H2O + 1D-myo-inositol 1,4,5-trisphosphate(6-) => phosphate + (1R,2R,3R,4R,5R,6S)-2,3,5,6-tetrahydroxy-4-(phosphonatooxy)cyclohexyl phosphate in the cytosol. inositol-1,4,5-trisphosphate 5-phosphatase (EC 3.1.3.56), encoded by (INPP5D) or (SYNJ1) or (INPPL1) or (INPP5J) or (SYNJ1) or (INPP5J) or (INPP5B) or (INPP5E) or (INPP5A). PMID 10593988, 10764818, 15261714, 2906139, 7721860, 8006039, 8013665, 8530088, 8769125, 9428629, 9824312.
- H2O + (1R,2R,3R,4R,5R,6S)-2,3,5,6-tetrahydroxy-4-(phosphonatooxy)cyclohexyl phosphate => phosphate + 1D-myo-inositol 1-phosphate(2-) in the cytosol. inositol-1,4-bisphosphate 4-phosphatase, no gene assigned. PMID 2906139.
- H2O + (1R,2R,3R,4R,5R,6S)-2,3,5,6-tetrahydroxy-4-(phosphonatooxy)cyclohexyl phosphate => phosphate + 1D-myo-inositol 4-phosphate(2-) in the cytosol. inositol-1,4-bisphosphate 1-phosphatase (EC 3.1.3.61), encoded by INPP1. PMID 2906139, 8390685.
- H2O + 1D-myo-inositol 4-phosphate(2-) => phosphate + myo-inositol in the cytosol. myo-inositol 4-phosphatase (EC 3.1.3.25), encoded by (IMPA1) or (IMPA2). PMID 1377913, 2906139, 9322233.
- H2O + 1-phosphatidyl-1D-myo-inositol 3,4,5-trisphosphate(7-) => phosphate + phosphatidylinositol 4,5-bisphosphate in the cytosol. phosphatidylinositol-3,4,5-trisphosphate 3-phosphatase (EC 3.1.3.67), encoded by PTEN. PMID 11463863.
- ATP + phosphatidylinositol 4,5-bisphosphate => ADP + H+ + 1-phosphatidyl-1D-myo-inositol 3,4,5-trisphosphate(7-) in the cytosol. phosphatidylinositol 4,5-bisphosphate 3-kinase (EC 2.7.1.153), encoded by (PIK3CB and PIK3R1) or (PIK3CD and PIK3R3) or (PIK3R2 and PIK3CA) or (PIK3CD and PIK3R1) or (PIK3CD and PIK3R1) or (PIK3CB and PIK3R1) or (PIK3R2 and PIK3CB) or (PIK3R1 and PIK3CA) or (HCST and PIK3CG) or (PIK3R5 and PIK3CG) or (PIK3R1 and PIK3CD) or (PIK3CA and PIK3R1) or (PIK3CA and PIK3R3) or (PIK3CA and PIK3R1) or (PIK3CB and PIK3R3) or (PIK3CD and PIK3R2) or (PIK3R1 and PIK3CB). PMID 12507995, 15780590, 2174051, 7624799, 7713498, 8246984, 9113989.
- H2O + 1-phosphatidyl-1D-myo-inositol 3,4,5-trisphosphate(7-) => phosphate + 1-phosphatidyl-1D-myo-inositol 3,4-bisphosphate(5-) in the cytosol. phosphatidylinositol-3,4,5-trisphosphate 5-phosphatase, encoded by (INPP5B) or (INPP5J) or (INPP5D) or (INPPL1) or (SYNJ2) or (INPP5E) or (SYNJ1) or (INPP5J) or (SYNJ1) or (INPP5A). PMID 10358929.
- ATP + 1-phosphatidyl-1D-myo-inositol 3,4-bisphosphate(5-) => ADP + H+ + 1-phosphatidyl-1D-myo-inositol 3,4,5-trisphosphate(7-) in the cytosol. phosphatidylinositol 3,4-bisphosphate 5-kinase, encoded by (PIP5K1A) or (PIP5K1C) or (PIP5K1B). PMID 10358929, 1850246, 1851250, 2174884, 8042983.
- H2O + phosphatidylinositol 4,5-bisphosphate => phosphate + 1-phosphatidyl-1D-myo-inositol 5-phosphate(3-) in the cytosol. phosphatidylinositol-4,5-bisphosphate 4-phosphatase, no gene assigned. PMID 10358929.
- ATP + 1-phosphatidyl-1D-myo-inositol 5-phosphate(3-) => ADP + H+ + 1-phosphatidyl-1D-myo-inositol 3,5-bisphosphate(5-) in the cytosol. phosphatidylinositol-5-phosphate 3-kinase, encoded by (PIK3R1 and PIK3CB) or (PIK3R5 and PIK3CG) or (PIK3R1 and PIK3CA) or (PIK3CD and PIK3R1) or (PIK3C2B) or (PIK3C2A) or (PIK3CD and PIK3R2) or (PIK3R1 and PIK3CD) or (PIK3R2 and PIK3CB) or (PIK3CA and PIK3R1) or (PIK3C2G) or (PIK3CA and PIK3R3) or (PIK3CB and PIK3R1) or (HCST and PIK3CG) or (PIK3CB and PIK3R3) or (PIK3CD and PIK3R1) or (PIK3R2 and PIK3CA) or (PIK3C3) or (PIK3CD and PIK3R3) or (PIK3CB and PIK3R1) or (PIK3CA and PIK3R1). PMID 10358929.
- ATP + 1-phosphatidyl-1D-myo-inositol 5-phosphate(3-) => ADP + H+ + phosphatidylinositol 4,5-bisphosphate in the cytosol. phosphatidylinositol-5-phosphate 4-kinase (EC 2.7.1.149), encoded by (PI4KA) or (PI4K2A) or (PI4KB). PMID 10358929, 9211928, 9367159.
- H2O + phosphatidylinositol 4,5-bisphosphate => phosphate + 1-phosphatidyl-1D-myo-inositol 4-phosphate(3-) in the cytosol. phosphatidylinositol-4,5-bisphosphate 5-phosphatase (EC 3.1.3.36), encoded by (SYNJ1) or (INPP5E) or (OCRL) or (SYNJ2) or (SYNJ1) or (OCRL) or (INPP5B). PMID 10764818, 12915445, 7721860, 7761412.
- ATP + 1-phosphatidyl-1D-myo-inositol 4-phosphate(3-) => ADP + H+ + 1-phosphatidyl-1D-myo-inositol 3,4-bisphosphate(5-) in the cytosol. phosphatidylinositol 4-phosphate 3-kinase (EC 2.7.1.68), encoded by (PIK3CB and PIK3R1) or (PIK3R2 and PIK3CA) or (PIK3CD and PIK3R2) or (PIK3C2B) or (PIK3C2A) or (PIK3CD and PIK3R3) or (PIK3CD and PIK3R1) or (PIK3CB and PIK3R3) or (PIK3R1 and PIK3CA) or (PIK3C2G) or (PIK3CB and PIK3R1) or (PIK3R2 and PIK3CB) or (PIK3R5 and PIK3CG) or (PIK3CD and PIK3R1) or (PIK3R1 and PIK3CD) or (PIK3CA and PIK3R3) or (PIK3CA and PIK3R1) or (HCST and PIK3CG) or (PIK3R1 and PIK3CB) or (PIK3CA and PIK3R1). PMID 7624799, 7713498, 8246984, 9113989, 9337861, 9830063, 9878262. NCD Notice that contrary to some standards in texts, KEGG, etc, the Rtotal group accounts for the whole fatty acyl CoA (so the CHO only accounts for the core backbone), manner in which Rtotal was produced accounts for O and H balances. Formation of the Rtotal group (rxn flux)accounted for mass balance for CoA NJ changed EC from 2.7.1.149 (pail5p) to 2.7.1.68 (pail4p) - NCD
- H2O + 1-phosphatidyl-1D-myo-inositol 4-phosphate(3-) => H+ + diglyceride + (1R,2R,3R,4R,5R,6S)-2,3,5,6-tetrahydroxy-4-(phosphonatooxy)cyclohexyl phosphate in the cytosol. phosphatidylinositol 4-phosphate phospholipase C, encoded by (PLCB1) or (PLCE1) or (PLCH2) or (PLCD3) or (PLCZ1) or (PLCH1) or (PLCL1) or (PLCB3) or (PLCD1) or (PLCXD2) or (PLCB4) or (PLCB1) or (PLCG1) or (PLCG1) or (PLCG2) or (PLCB2) or (PLCB4) or (PLCD4). PMID 10702670, 10702683, 10760467, 11022047, 11022048, 11118617, 12117804, 12213492, 12416999, 13333955, 15140260, 1644792, 2167438, 7607669, 7612006, 7633416, 7789993, 7835906, 7849701, 7890667, 8530101, 9345909.
- H2O + 1-phosphatidyl-1D-myo-inositol 4-phosphate(3-) => phosphate + 1-phosphatidyl-1D-myo-inositol(1-) in the cytosol. phosphatidylinositol-4-phosphate 4-phosphatase, no gene assigned. PMID 2425833.
- ATP + 1-phosphatidyl-1D-myo-inositol(1-) => ADP + H+ + 1-phosphatidyl-1D-myo-inositol 3-phosphate(3-) in the cytosol. phosphatidylinositol 3-kinase (EC 2.7.1.137), encoded by (PIK3R1 and PIK3CB) or (PIK3R5 and PIK3CG) or (PIK3CA and PIK3R1) or (PIK3CD and PIK3R1) or (PIK3C2B) or (PIK3C2A) or (PIK3CD and PIK3R2) or (PIK3R1 and PIK3CD) or (PIK3R2 and PIK3CB) or (PIK3CA and PIK3R1) or (PIK3C2G) or (PIK3CA and PIK3R3) or (PIK3CB and PIK3R1) or (HCST and PIK3CG) or (PIK3CB and PIK3R3) or (PIK3CD and PIK3R1) or (PIK3R2 and PIK3CA) or (PIK3C3) or (PIK3CD and PIK3R3) or (PIK3CB and PIK3R1) or (PIK3R1 and PIK3CA). PMID 7624799, 7628435, 7713498, 8246984, 9113989, 9337861, 9830063, 9878262.
- ATP + 1-phosphatidyl-1D-myo-inositol 3-phosphate(3-) => ADP + H+ + 1-phosphatidyl-1D-myo-inositol 3,4-bisphosphate(5-) in the cytosol. phosphatidylinositol 3-phosphate 4-kinase (EC 2.7.1.68), encoded by (PI4K2A) or (PI4KA) or (PIP5K1A) or (PIP5K1C) or (PIP5K1B) or (PI4KB). PMID 10358929, 9211928, 9367159. NCD FULLR corresponds to acyl/R groups in texts. NJ changed EC from 2.7.1.149 (pail5p) to 2.7.1.68 (pail4p) - NCD
- ATP + 1-phosphatidyl-1D-myo-inositol 3-phosphate(3-) => ADP + H+ + 1-phosphatidyl-1D-myo-inositol 3,5-bisphosphate(5-) in the cytosol. phosphatidylinositol 3-phosphate 5-kinase (EC 2.7.1.68), encoded by (PIP5K1A) or (PIP5K1C) or (PIP5K1B). PMID 10358929. NCD FULLR corresponds to acyl/R groups in texts. NJ changed EC from 2.7.1.149 (pail5p) to 2.7.1.68 (pail4p) - NCD
- ATP + 1-phosphatidyl-1D-myo-inositol(1-) => ADP + H+ + 1-phosphatidyl-1D-myo-inositol 5-phosphate(3-) in the cytosol. phosphatidylinositol 5-kinase, encoded by (PIP5K1A) or (PIP5K1C) or (PIP5K1B). PMID 10358929, 9660759.
- H2O + 1-phosphatidyl-1D-myo-inositol(1-) => H+ + diglyceride + 1D-myo-inositol 1-phosphate(2-) in the cytosol. phosphatidylinositol phospholipase C (EC 3.1.4.3), encoded by (PLCB1) or (PLCG2) or (PLCH1) or (PLCD3) or (PLCZ1) or (PLCD4) or (PLCH2) or (PLCG1) or (PLCE1) or (PLCXD2) or (PLCB4) or (PLCB3) or (PLCG1) or (PLCL1) or (PLCB4) or (PLCB2) or (PLCB1) or (PLCD1). PMID 10702670, 10702683, 10760467, 11022047, 11022048, 11118617, 12117804, 12213492, 12416999, 13333955, 15140260, 1644792, 2167438, 7607669, 7612006, 7633416, 7789993, 7835906, 7849701, 7890667, 8530101, 9345909.
- H2O + phosphatidylinositol 4,5-bisphosphate => H+ + diglyceride + 1D-myo-inositol 1,4,5-trisphosphate(6-) in the cytosol. phosphatidylinositol 4,5-bisphosphate phospholipase C (EC 3.1.4.11), encoded by (PLCB1) or (PLCG2) or (PLCH2) or (PLCD3) or (PLCZ1) or (PLCD4) or (PLCB2) or (PLCG1) or (PLCE1) or (PLCD1) or (PLCB4) or (PLCB3) or (PLCG1) or (PLCL1) or (PLCB4) or (PLCXD2) or (PLCB1) or (PLCH1). PMID 10702670, 10702683, 10760467, 11022047, 11022048, 11118617, 12117804, 12213492, 12416999, 13333955, 15140260, 1644792, 2167438, 7607669, 7612006, 7633416, 7789993, 7835906, 7849701, 7890667, 8530101, 9345909.
- H2O + 1-phosphatidyl-1D-myo-inositol 3,4,5-trisphosphate(7-) => phosphatidylinositol 4,5-bisphosphate + phosphate in the nucleus. phosphatidylinositol-3,4,5-trisphosphate 3-phosphatase, nuclear (EC 3.1.3.67), encoded by PTEN. PMID 11463863, 12728269.
- ATP + phosphatidylinositol 4,5-bisphosphate => H+ + ADP + 1-phosphatidyl-1D-myo-inositol 3,4,5-trisphosphate(7-) in the nucleus. phosphatidylinositol 4,5-bisphosphate 3-kinase, nuclear (EC 2.7.1.153), no gene assigned. PMID 12728269.
- H2O + 1-phosphatidyl-1D-myo-inositol 3,4,5-trisphosphate(7-) => phosphate + 1-phosphatidyl-1D-myo-inositol 3,4-bisphosphate(5-) in the nucleus. phosphatidylinositol-3,4,5-trisphosphate 5-phosphatase, nuclear, no gene assigned. PMID 12728269.
- H2O + 1-phosphatidyl-1D-myo-inositol 3,4-bisphosphate(5-) => 1-phosphatidyl-1D-myo-inositol 4-phosphate(3-) + phosphate in the nucleus. phosphatidylinositol-3,4-bisphosphate 3-phosphatase, nuclear, no gene assigned. PMID 12728269.
- ATP + 1-phosphatidyl-1D-myo-inositol 4-phosphate(3-) => H+ + ADP + 1-phosphatidyl-1D-myo-inositol 3,4-bisphosphate(5-) in the nucleus. phosphatidylinositol 4-phosphate 3-kinase, nuclear, no gene assigned. PMID 12728269. NCD Notice that contrary to some standards in texts, KEGG, etc, the Rtotal group accounts for the whole fatty acyl CoA (so the CHO only accounts for the core backbone), manner in which Rtotal was produced accounts for O and H balances. Formation of the Rtotal group (rxn flux)accounted for mass balance for CoA NJ changed EC from 2.7.1.149 (pail5p) to 2.7.1.68 (pail4p) - NCD
- H2O + 1-phosphatidyl-1D-myo-inositol 3,4-bisphosphate(5-) => phosphate + 1-phosphatidyl-1D-myo-inositol 3-phosphate(3-) in the nucleus. phosphatidylinositol-3,4-bisphosphate 4-phosphatase, nuclear, no gene assigned. PMID 12728269.
- H2O + 1-phosphatidyl-1D-myo-inositol 3-phosphate(3-) => 1-phosphatidyl-1D-myo-inositol(1-) + phosphate in the nucleus. phosphatidylinositol-3-phosphate 3-phosphatase, nuclear, no gene assigned. PMID 12728269. EC 3.1.3.- NCD
- ATP + 1-phosphatidyl-1D-myo-inositol(1-) => H+ + ADP + 1-phosphatidyl-1D-myo-inositol 3-phosphate(3-) in the nucleus. phosphatidylinositol 3-kinase, nuclear (EC 2.7.1.137), no gene assigned. PMID 12728269.
- ATP + 1-phosphatidyl-1D-myo-inositol 3-phosphate(3-) => H+ + ADP + 1-phosphatidyl-1D-myo-inositol 3,4-bisphosphate(5-) in the nucleus. phosphatidylinositol 3-phosphate 4-kinase, nuclear, no gene assigned. PMID 12728269. NCD FULLR corresponds to acyl/R groups in texts. NJ changed EC from 2.7.1.149 (pail5p) to 2.7.1.68 (pail4p) - NCD
- ATP + 1-phosphatidyl-1D-myo-inositol 3,4-bisphosphate(5-) => H+ + ADP + 1-phosphatidyl-1D-myo-inositol 3,4,5-trisphosphate(7-) in the nucleus. phosphatidylinositol 3,4-bisphosphate 5-kinase, nuclear, no gene assigned. PMID 12728269.
- ATP + 1-phosphatidyl-1D-myo-inositol(1-) => H+ + ADP + 1-phosphatidyl-1D-myo-inositol 4-phosphate(3-) in the nucleus. phosphatidylinositol 4-kinase, nuclear (EC 2.7.1.67), no gene assigned. PMID 12728269.
- ATP + 1-phosphatidyl-1D-myo-inositol 4-phosphate(3-) => H+ + ADP + phosphatidylinositol 4,5-bisphosphate in the nucleus. phosphatidylinositol 4-phosphate 5-kinase, nuclear (EC 2.7.1.68), no gene assigned. PMID 12728269. Notice that contrary to some standards in texts, KEGG, etc, the Rtotal group accounts for the whole fatty acyl CoA (so the CHO only accounts for the core backbone), manner in which Rtotal was produced accounts for O and H balances. Formation of the Rtotal group (rxn flux)accounted for mass balance for CoA NJ changed EC from 2.7.1.149 (pail5p) to 2.7.1.68 (pail4p) - NCD
- H2O + phosphatidylinositol 4,5-bisphosphate => 1-phosphatidyl-1D-myo-inositol 4-phosphate(3-) + phosphate in the nucleus. phosphatidylinositol-4,5-bisphosphate 5-phosphatase, nuclear (EC 3.1.3.36), no gene assigned. PMID 12728269.
- H2O + 1-phosphatidyl-1D-myo-inositol 4-phosphate(3-) => H+ + diglyceride + (1R,2R,3R,4R,5R,6S)-2,3,5,6-tetrahydroxy-4-(phosphonatooxy)cyclohexyl phosphate in the nucleus. phosphatidylinositol 4-phosphate phospholipase C, nucleus, encoded by (PLCB1) or (PLCB1). PMID 10760467, 11118617, 12213492.
- H2O + phosphatidylinositol 4,5-bisphosphate => H+ + diglyceride + 1D-myo-inositol 1,4,5-trisphosphate(6-) in the nucleus. phosphatidylinositol 4,5-bisphosphate phospholipase C, nucleus (EC 3.1.4.11), encoded by (PLCB1) or (PLCB1). PMID 10760467, 11118617, 12213492, 12728269.
- ATP + 1-phosphatidyl-1D-myo-inositol(1-) => H+ + ADP + 1-phosphatidyl-1D-myo-inositol 5-phosphate(3-) in the nucleus. phosphatidylinositol 5-kinase, nuclear, no gene assigned. PMID 12728269.
- ATP + 1-phosphatidyl-1D-myo-inositol 5-phosphate(3-) => H+ + ADP + phosphatidylinositol 4,5-bisphosphate in the nucleus. phosphatidylinositol-5-phosphate 4-kinase, nuclear (EC 2.7.1.149), no gene assigned. PMID 12728269.
- H2O + 1-phosphatidyl-1D-myo-inositol(1-) => H+ + diglyceride + 1D-myo-inositol 1-phosphate(2-) in the nucleus. phosphatidylinositol phospholipase C, nucleus (EC 3.1.4.3), encoded by (PLCB1) or (PLCB1). PMID 10760467, 11118617, 12213492.